One subsystem of GCF_000008545.1_ASM854v1 (knightmare0227/DuoMet), a genome-scale metabolic model of an organism or community that the file does not name: 6 reactions and 3 genes.
The model file names no subsystems; reactions are grouped by the subsystem or pathway that their identifiers have in BiGG, VMH, KEGG or MetaCyc, so a group may be only a fragment of its pathway.

- Allantoin + H2O → Allantoate + H+ in the cytosol. Allantoinase (EC 3.5.2.5), encoded by NP_229522.1.
- CO2 + 5,10-Methylenetetrahydrofolate + Nicotinamide adenine dinucleotide - reduced + Ammonium → Glycine + Nicotinamide adenine dinucleotide + 5,6,7,8-Tetrahydrofolate in the cytosol. Glycine cleavage system, cytosol (EC 1.4.4.2, 1.8.1.4, 2.1.2.10), encoded by NP_228026.1.
- 5 H+ + 3 Nicotinamide adenine dinucleotide phosphate - reduced + Nitrite → 2 H2O + 3 Nicotinamide adenine dinucleotide phosphate + Ammonium in the cytosol. Nitrite Reductase (NADPH) (EC 1.7.1.4), encoded by NP_228563.1.
- 4 H+ + 3 Nicotinamide adenine dinucleotide - reduced + Nitrite → H2O + 3 Nicotinamide adenine dinucleotide + Ammonium hydroxide in the cytosol. Nitrite reductase (NADH), encoded by NP_228563.1.
- 4 H+ + 3 Nicotinamide adenine dinucleotide phosphate - reduced + Nitrite → H2O + 3 Nicotinamide adenine dinucleotide phosphate + Ammonium hydroxide in the cytosol. Nitrite reductase (NADPH) (EC 1.7.1.4), encoded by NP_228563.1.
- H2O + 2 H+ + (-)-Ureidoglycolate → CO2 + Glyoxylate + 2 Ammonium in the cytosol. Ureidoglycolate hydrolase (EC 3.5.1.116, 3.5.3.19), no gene assigned.

Genes: NP_229522.1, NP_228026.1, NP_228563.1

Subsystem: Nitrogen metabolism